superpathway of chorismate metabolism in Lentilactobacillus parabuchneri
Subsystem of Lactobacillus parabuchneri strain FAM23163 (Tjmoutinho/Lactobacillus), a genome-scale metabolic model of Lentilactobacillus parabuchneri. It holds 3 reactions and 1 gene.
The model file names no subsystems; reactions are grouped by the subsystem or pathway that their identifiers have in BiGG, VMH, KEGG or MetaCyc, so a group may be only a fragment of its pathway.

1. GTP 7,8-8,9-dihydrolase, EC 3.5.4.16
   H2O + GTP → Formate + H+ + 7,8-Dihydroneopterin 3'-triphosphate  (cytosol)
   Genes: 152331_._29_._peg_._2069

2. 1,4-dihydroxy-2-naphthoate octaprenyltransferase, EC 2.5.1.74
   1-4-Dihydroxy-2-naphthoate + Farnesylfarnesylgeraniol → CO2 + PPi + 2-Demethylmenaquinol 8  (cytosol)

3. S-adenosylmethione:2-demthylmenaquinole methyltransferase (menaquinone 8), EC 2.1.1.163
   S-Adenosyl-L-methionine + 2-Demethylmenaquinol 8 → S-Adenosyl-homocysteine + H+ + Menaquinol 8  (cytosol)